One subsystem of 565042.3 (emmamglass/ProbioticsAndWomensHealth), a genome-scale metabolic model of Bifidobacterium longum subsp. longum JCM 1217: 21 reactions and 5 genes.
The model file names no subsystems; reactions are grouped by the subsystem or pathway that their identifiers have in BiGG, VMH, KEGG or MetaCyc, so a group may be only a fragment of its pathway.
Gene identifiers with a prefix, such as blb:BBMN68_838, appear to be sequence matches in KEGG and can belong to other species.

reaction | equation | compartment | EC | gene rule | PMID
Trichloroethanol:NAD+ oxidoreductase | Chloral hydrate + NADH + H+ <=> Trichloroethanol + H2O + NAD | cytosol | 1.1.1.1 | blb:BBMN68_838 or blm:BLLJ_0809 | -
glutathione-S-transferase | 2,3-Epoxyaflatoxin B1 + GSH <=> Aflatoxin B1exo-8,9-epoxide-GSH | cytosol | 2.5.1.18 | bln:Blon_1213 or abs:AZOBR_p1130155 | -
1,1-Dichloroethylene-Epoxide:Glutathione S-(Chloroepoxyethyl)Transferase [2-(S-Glutathionyl)Acetyl-Chloride-Forming] | 2,2-Dichlorooxirane + GSH <=> 2-(S-Glutathionyl)acetyl chloride + Cl- + H+ | cytosol | 2.5.1.18 | bln:Blon_1213 or abs:AZOBR_p1130155 | -
Trichloroethene:Glutathione S-(1,2-Dichlorovinyl)Transferase | TCE + GSH <=> DCVG + H+ + Cl- | cytosol | 2.5.1.18 | bln:Blon_1213 or abs:AZOBR_p1130155 | -
2-(S-Glutathionyl)Acetyl-Chloride:Glutathione 2-(S-Glutathionyl)Acetyltransferase | GSH + 2-(S-Glutathionyl)acetyl chloride <=> 2-(S-Glutathionyl)acetyl glutathione + H+ + Cl- | cytosol | 2.5.1.18 | bln:Blon_1213 or abs:AZOBR_p1130155 | -
Chloroacetyl-Chloride:Glutathione S-Chloroacetyltransferase | Chloroacetyl chloride + GSH <=> S-(2-Chloroacetyl)glutathione + H+ + Cl- | cytosol | 2.5.1.18 | bln:Blon_1213 or abs:AZOBR_p1130155 | -
1-Nitro-5-Hydroxy-6-Glutathionyl-5,6-Dihydronaphthalene Glutathione-Lyase (Epoxide-Forming) | 1-Nitronaphthalene-5,6-oxide + GSH <=> 1-Nitro-5-hydroxy-6-glutathionyl-5,6-dihydronaphthalene | cytosol | 2.5.1.18 | bln:Blon_1213 or abs:AZOBR_p1130155 | -
1-Nitro-7-Hydroxy-8-Glutathionyl-7,8-Dihydronaphthalene Glutathione-Lyase (Epoxide-Forming) | 1-Nitronaphthalene-7,8-oxide + GSH <=> 1-Nitro-7-hydroxy-8-glutathionyl-7,8-dihydronaphthalene | cytosol | 2.5.1.18 | bln:Blon_1213 or abs:AZOBR_p1130155 | -
2,3-Dihydro-2-S-Glutathionyl-3-Hydroxy Bromobenzene Glutathione-Lyase (Epoxide-Forming) | Bromobenzene-2,3-oxide + GSH <=> 2,3-Dihydro-2-S-glutathionyl-3-hydroxy bromobenzene | cytosol | 2.5.1.18 | bln:Blon_1213 or abs:AZOBR_p1130155 | -
7,8-dihydro-7-hydroxy-8-S-glutathionyl-benzo[a]pyrene hydrolase | Benzo[a]pyrene-cis-7,8-dihydrodiol + GSH <=> 7,8-Dihydro-7-hydroxy-8-S-glutathionyl-benzo[a]pyrene + H2O | cytosol | 2.5.1.18 | bln:Blon_1213 or abs:AZOBR_p1130155 | -
(1S)-Hydroxy-(2S)-Glutathionyl-1,2-Dihydronaphthalene Glutathione-Lyase (Epoxide-Forming) | (1S,2R)-Naphthalene epoxide + GSH <=> (1S)-Hydroxy-(2S)-glutathionyl-1,2-dihydronaphthalene | cytosol | 2.5.1.18 | bln:Blon_1213 or abs:AZOBR_p1130155 | -
S-(2,2-Dichloro-1-Hydroxy)Ethyl-Glutathione 2,2-Dichloroacetaldehyde-Lyase (Glutathione-Forming) | 2,2-Dichloroacetaldehyde + GSH <=> S-(2,2-Dichloro-1-hydroxy)ethyl glutathione | cytosol | 2.5.1.18 | bln:Blon_1213 or abs:AZOBR_p1130155 | -
4,5-Dihydro-4-Hydroxy-5-S-Glutathionyl-Benzo[A]Pyrene Glutathione-Lyase (Epoxide-Forming) | Benzo[a]pyrene-4,5-oxide + GSH <=> 4,5-Dihydro-4-hydroxy-5-S-glutathionyl-benzo[a]pyrene | cytosol | 2.5.1.18 | bln:Blon_1213 or abs:AZOBR_p1130155 | -
2-Bromoacetaldehyde:Glutathione S-(Formylmethyl)Transferase | 2-Bromoacetaldehyde + GSH <=> HBr + S-(Formylmethyl)glutathione + H+ | cytosol | 2.5.1.18 | bln:Blon_1213 or abs:AZOBR_p1130155 | -
1,2-Dibromoethane:Glutathione Ethylenetransferase | 1,2-Dibromoethane + GSH <=> Glutathione episulfonium ion + H+ + 2 HBr | cytosol | 2.5.1.18 | bln:Blon_1213 or abs:AZOBR_p1130155 | -
(1R)-Glutathionyl-(2R)-Hydroxy-1,2-Dihydronaphthalene Glutathione-Lyase (Epoxide-Forming) | GSH + (1S,2R)-Naphthalene epoxide <=> (1R)-Glutathionyl-(2R)-hydroxy-1,2-dihydronaphthalene | cytosol | 2.5.1.18 | bln:Blon_1213 or abs:AZOBR_p1130155 | -
3,4-Dihydro-3-Hydroxy-4-S-Glutathionyl Bromobenzene Glutathione-Lyase (Epoxide-Forming) | Bromobenzene-3,4-oxide + GSH <=> 3,4-Dihydro-3-hydroxy-4-S-glutathionyl bromobenzene | cytosol | 2.5.1.18 | bln:Blon_1213 or abs:AZOBR_p1130155 | -
1-Nitro-5-Glutathionyl-6-Hydroxy-5,6-Dihydronaphthalene Glutathione-Lyase (Epoxide-Forming) | GSH + 1-Nitronaphthalene-5,6-oxide <=> 1-Nitro-5-glutathionyl-6-hydroxy-5,6-dihydronaphthalene | cytosol | 2.5.1.18 | bln:Blon_1213 or abs:AZOBR_p1130155 | -
(1R)-Hydroxy-(2R)-Glutathionyl-1,2-Dihydronaphthalene Glutathione-Lyase (Epoxide-Forming) | (1R,2S)-Naphthalene epoxide + GSH <=> (1R)-Hydroxy-(2R)-glutathionyl-1,2-dihydronaphthalene | cytosol | 2.5.1.18 | bln:Blon_1213 or abs:AZOBR_p1130155 | -
1-Nitro-7-Glutathionyl-8-Hydroxy-7,8-Dihydronaphthalene Glutathione-Lyase (Epoxide-Forming) | GSH + 1-Nitronaphthalene-7,8-oxide <=> 1-Nitro-7-glutathionyl-8-hydroxy-7,8-dihydronaphthalene | cytosol | 2.5.1.18 | bln:Blon_1213 or abs:AZOBR_p1130155 | -
1,2-Dihydronaphthalene-1,2-diol dehydrogenase | 1,2-Dihydronaphthalene-1,2-diol + NADP => 1,2-Naphthalenediol + NADPH + H+ | cytosol | 1.3.1.20 | ppeo:ABE82_04575 | -

Genes: blb:BBMN68_838, blm:BLLJ_0809, bln:Blon_1213, abs:AZOBR_p1130155, ppeo:ABE82_04575

Subsystem: Metabolism of xenobiotics by cytochrome P450